A KEGG organism pathway
Organism: Citrobacter sp. XT1-2-2 (Prokaryotes > Bacteria > Enterobacteria > Citrobacter)
Projected from a reference pathway through KEGG orthologs, so not all of it need apply to this organism.
Only part of this genome's gene assignments is listed here. (part 2 of 3)

Reaction sequence 15:
4. dTDP-4-dehydro-beta-L-rhamnose <=> dTDP-L-rhamnose. dTDP-L-rhamnose + NADP+ <=> dTDP-4-dehydro-beta-L-rhamnose + NADPH + H+ (R02777, EC 1.1.1.133). Catalysed by dTDP-4-dehydrorhamnose reductase: rfbD (M4I31_08840).

Reaction sequence 16:
1. Chorismate <=> Prephenate (R01715, EC 5.4.99.5). Catalysed by chorismate mutase / prephenate dehydratase: pheA (M4I31_06125); chorismate mutase / prephenate dehydrogenase: tyrA (M4I31_06120).
2. Prephenate <=> Phenylpyruvate. Prephenate <=> Phenylpyruvate + H2O + CO2 (R01373, EC 4.2.1.51). Catalysed by chorismate mutase / prephenate dehydratase: pheA.
3. Phenylpyruvate <=> L-Phenylalanine. L-Phenylalanine + 2-Oxoglutarate <=> Phenylpyruvate + L-Glutamate (R00694, EC 2.6.1.1, 2.6.1.57, 2.6.1.9). Catalysed by aspartate aminotransferase: aspC (M4I31_15030); histidinol-phosphate aminotransferase: hisC; aromatic-amino-acid transaminase: tyrB (M4I31_22000).

Reaction sequence 17:
1. L-Serine <=> O-Acetyl-L-serine. L-Serine + Acetyl-CoA <=> O-Acetyl-L-serine + CoA (R00586, EC 2.3.1.30). Catalysed by serine O-acetyltransferase: cysE (M4I31_00680).
2. O-Acetyl-L-serine + Hydrogen sulfide <=> L-Cysteine. O-Acetyl-L-serine + Hydrogen sulfide <=> L-Cysteine + Acetate (R00897, EC 2.5.1.47). Catalysed by cysteine synthase: cysK (M4I31_07040).

Reaction sequence 18 (genes listed for only part of it):
1. Dimethylallyl diphosphate + Isopentenyl diphosphate <=> Geranyl diphosphate. Dimethylallyl diphosphate + Isopentenyl diphosphate <=> Diphosphate + Geranyl diphosphate (R01658, EC 2.5.1.1). Catalysed by farnesyl diphosphate synthase: ispA (M4I31_17820).
2. Geranyl diphosphate + Isopentenyl diphosphate <=> trans,trans-Farnesyl diphosphate. Geranyl diphosphate + Isopentenyl diphosphate <=> Diphosphate + trans,trans-Farnesyl diphosphate (R02003, EC 2.5.1.10). Catalysed by farnesyl diphosphate synthase: ispA.
3. trans,trans-Farnesyl diphosphate + Isopentenyl diphosphate <=> Geranylgeranyl diphosphate. Reaction R02061.

Reaction sequence 19:
1. Chorismate <=> 4-Hydroxybenzoate. Reaction R01302 (ubiC), as in step 1 of reaction sequence 6.
2. 4-Hydroxybenzoate + all-trans-Polyprenyl diphosphate <=> 4-Hydroxy-3-polyprenylbenzoate. Reaction R05000 (ubiA), as in step 2 of reaction sequence 6.
3. 4-Hydroxy-3-polyprenylbenzoate <=> 2-Polyprenylphenol. Reaction R04985 (ubiD, M4I31_04210, M4I31_04910, M4I31_07470), as in step 3 of reaction sequence 6.
4. 2-Polyprenylphenol <=> 2-Polyprenyl-6-hydroxyphenol. 2-Polyprenylphenol + Prephenate + Acceptor <=> 2-Polyprenyl-6-hydroxyphenol + Phenylpyruvate + CO2 + Reduced acceptor (R13439, EC 1.97.1.15). Catalysed by 2-(all-trans-polyprenyl)phenol 6-hydroxylase (prephenate) UbiU: M4I31_02930; 2-(all-trans-polyprenyl)phenol 6-hydroxylase (prephenate) UbiV: M4I31_02925.
5. 2-Polyprenyl-6-hydroxyphenol <=> 2-Polyprenyl-6-methoxyphenol. Reaction R08769 (ubiG), as in step 5 of reaction sequence 6.
6. 2-Polyprenyl-6-methoxyphenol <=> 2-Methoxy-6-all-trans-polyprenyl-1,4-benzoquinol. 2-Polyprenyl-6-methoxyphenol + Prephenate + Acceptor <=> 2-Methoxy-6-all-trans-polyprenyl-1,4-benzoquinol + Phenylpyruvate + CO2 + Reduced acceptor (R13440, EC 1.97.1.15). Catalysed by 2-(all-trans-polyprenyl)phenol 6-hydroxylase (prephenate) UbiU: M4I31_02930; 2-(all-trans-polyprenyl)phenol 6-hydroxylase (prephenate) UbiV: M4I31_02925.
7. 2-Methoxy-6-all-trans-polyprenyl-1,4-benzoquinol <=> 5-Methoxy-2-methyl-3-(all-trans-polyprenyl)benzene-1,4-diol. Reaction R09737 (ubiE), as in step 7 of reaction sequence 6.
8. 5-Methoxy-2-methyl-3-(all-trans-polyprenyl)benzene-1,4-diol <=> 3-Demethylubiquinol. 5-Methoxy-2-methyl-3-(all-trans-polyprenyl)benzene-1,4-diol + Prephenate + Acceptor <=> 3-Demethylubiquinol + Phenylpyruvate + CO2 + Reduced acceptor (R13441, EC 1.97.1.15). Catalysed by 2-(all-trans-polyprenyl)phenol 6-hydroxylase (prephenate) UbiU: M4I31_02930; 2-(all-trans-polyprenyl)phenol 6-hydroxylase (prephenate) UbiV: M4I31_02925.
9. 3-Demethylubiquinol <=> Ubiquinol. Reaction R12657 (ubiG), as in step 9 of reaction sequence 6.

Reaction sequence 20 (genes listed for only part of it):
1. L-Aspartate <=> 4-Phospho-L-aspartate. Reaction R00480 (lysC, thrA, metL), as in step 1 of reaction sequence 12.
2. 4-Phospho-L-aspartate <=> L-Aspartate 4-semialdehyde. Reaction R02291 (asd), as in step 2 of reaction sequence 12.
3. L-Aspartate 4-semialdehyde <=> (2S,4S)-4-Hydroxy-2,3,4,5-tetrahydrodipicolinate. L-Aspartate 4-semialdehyde + Pyruvate <=> (2S,4S)-4-Hydroxy-2,3,4,5-tetrahydrodipicolinate + H2O (R10147, EC 4.3.3.7). Catalysed by 4-hydroxy-tetrahydrodipicolinate synthase: dapA (M4I31_06745), M4I31_11005.
4. (2S,4S)-4-Hydroxy-2,3,4,5-tetrahydrodipicolinate <=> 2,3,4,5-Tetrahydrodipicolinate. 2,3,4,5-Tetrahydrodipicolinate + NAD+ + H2O <=> (2S,4S)-4-Hydroxy-2,3,4,5-tetrahydrodipicolinate + NADH + H+ (R04198, EC 1.17.1.8). Catalysed by 4-hydroxy-tetrahydrodipicolinate reductase: dapB (M4I31_20005). Alternatively: 2,3,4,5-Tetrahydrodipicolinate + NADP+ + H2O <=> (2S,4S)-4-Hydroxy-2,3,4,5-tetrahydrodipicolinate + NADPH + H+ (R04199, EC 1.17.1.8). Catalysed by 4-hydroxy-tetrahydrodipicolinate reductase: dapB.
5. 2,3,4,5-Tetrahydrodipicolinate <=> LL-2,6-Diaminoheptanedioate. Reaction R07613.
6. LL-2,6-Diaminoheptanedioate <=> meso-2,6-Diaminoheptanedioate (R02735, EC 5.1.1.7). Catalysed by diaminopimelate epimerase: dapF (M4I31_23540).
7. meso-2,6-Diaminoheptanedioate <=> L-Lysine. meso-2,6-Diaminoheptanedioate <=> L-Lysine + CO2 (R00451, EC 4.1.1.20). Catalysed by diaminopimelate decarboxylase: lysA (M4I31_04480).

Reaction sequence 21 (genes listed for only part of it):
1. Ammonia <=> L-Glutamine. ATP + L-Glutamate + Ammonia <=> ADP + Orthophosphate + L-Glutamine (R00253, EC 6.3.1.2). Catalysed by glutamine synthetase: glnA (M4I31_23250).
2. L-Glutamine <=> Carbamoyl phosphate. 2 ATP + L-Glutamine + HCO3- + H2O <=> 2 ADP + Orthophosphate + L-Glutamate + Carbamoyl phosphate (R00575, EC 6.3.5.5). Catalysed by carbamoyl-phosphate synthase large subunit: carB (M4I31_19995); carbamoyl-phosphate synthase small subunit: carA (M4I31_20000).
3. Carbamoyl phosphate <=> L-Citrulline. Carbamoyl phosphate + L-Ornithine <=> Orthophosphate + L-Citrulline (R01398, EC 2.1.3.3). Catalysed by ornithine carbamoyltransferase: argF (M4I31_20835), argF (M4I31_20855).
4. L-Citrulline <=> N-(L-Arginino)succinate. ATP + L-Citrulline + L-Aspartate <=> AMP + Diphosphate + N-(L-Arginino)succinate (R01954, EC 6.3.4.5). Catalysed by argininosuccinate synthase: argG (M4I31_02855).
5. N-(L-Arginino)succinate <=> L-Arginine. N-(L-Arginino)succinate <=> Fumarate + L-Arginine (R01086, EC 4.3.2.1). Catalysed by argininosuccinate lyase: argH (M4I31_22570).
6. L-Arginine <=> CO2 + Ammonia. Reaction R13308.

Reaction sequence 22 (genes listed for only part of it):
1. D-Glucose 1-phosphate <=> ADP-glucose. ATP + D-Glucose 1-phosphate <=> Diphosphate + ADP-glucose (R00948, EC 2.7.7.27). Catalysed by glucose-1-phosphate adenylyltransferase: glgC (M4I31_01550).
2. ADP-glucose <=> Amylose. ADP-glucose + Amylose <=> ADP + Amylose (R02421, EC 2.4.1.21). Catalysed by starch synthase: glgA (M4I31_01555).
3. Amylose <=> Starch (R02110, EC 2.4.1.18). Catalysed by 1,4-alpha-glucan branching enzyme: glgB (M4I31_01540).
4. Starch <=> Maltodextrin. Reaction R11261.
5. Maltodextrin <=> 1-alpha-D-[(1->4)-alpha-D-Glucosyl](n-1)-alpha-D-glucopyranoside. Reaction R01824.
6. 1-alpha-D-[(1->4)-alpha-D-Glucosyl](n-1)-alpha-D-glucopyranoside <=> alpha,alpha-Trehalose. Reaction R11256.

Further reactions:
* 3-Oxo-OPC8-CoA <=> OPC6-CoA. OPC6-CoA + Acetyl-CoA <=> CoA + 3-Oxo-OPC8-CoA (R07891, EC 2.3.1.16). Catalysed by acetyl-CoA acyltransferase: fadI (M4I31_07355), fadA (M4I31_23375).
* 3-Oxo-OPC6-CoA <=> OPC4-CoA. OPC4-CoA + Acetyl-CoA <=> CoA + 3-Oxo-OPC6-CoA (R07895, EC 2.3.1.16). Catalysed by acetyl-CoA acyltransferase: fadI, fadA.
* 3-Oxo-OPC4-CoA <=> (+)-7-Isojasmonic acid CoA. (+)-7-Isojasmonic acid CoA + Acetyl-CoA <=> CoA + 3-Oxo-OPC4-CoA (R07899, EC 2.3.1.16). Catalysed by acetyl-CoA acyltransferase: fadI, fadA.
* Acetyl-CoA <=> Acetoacetyl-CoA. 2 Acetyl-CoA <=> CoA + Acetoacetyl-CoA (R00238, EC 2.3.1.16, 2.3.1.9). Catalysed by acetyl-CoA C-acetyltransferase: M4I31_04440, M4I31_07825, M4I31_11680; acetyl-CoA acyltransferase: fadI, fadA.
* trans-Anhydromevalonate 5-phosphate <=> Isopentenyl phosphate. trans-Anhydromevalonate 5-phosphate <=> Isopentenyl phosphate + CO2 (R12895, EC 4.1.1.126). Catalysed by flavin prenyltransferase: M4I31_04210, M4I31_04910, M4I31_07470.
* 2-Phosphoglycolate <=> Glycolate. 2-Phosphoglycolate + H2O <=> Glycolate + Orthophosphate (R01334, EC 3.1.3.18). Catalysed by phosphoglycolate phosphatase: gph (M4I31_01745).
* Hydrogen peroxide <=> Oxygen. 2 Hydrogen peroxide <=> Oxygen + 2 H2O (R00009, EC 1.11.1.6). Catalysed by catalase: katE (M4I31_13285).
* Glycine <=> L-Serine. 5,10-Methylenetetrahydrofolate + Glycine + H2O <=> Tetrahydrofolate + L-Serine (R00945, EC 2.1.2.1). Catalysed by glycine hydroxymethyltransferase: glyA (M4I31_06380).
* Hydroxypyruvate <=> D-Glycerate. D-Glycerate + NAD+ <=> Hydroxypyruvate + NADH + H+ (R01388, EC 1.1.1.81). Catalysed by glyoxylate/hydroxypyruvate/2-ketogluconate reductase: ghrB (M4I31_00930); glyoxylate/hydroxypyruvate reductase: ghrA (M4I31_14490).
* Hydroxypyruvate <=> D-Glycerate. D-Glycerate + NADP+ <=> Hydroxypyruvate + NADPH + H+ (R01392, EC 1.1.1.79, 1.1.1.81). Catalysed by glyoxylate/hydroxypyruvate/2-ketogluconate reductase: ghrB; glyoxylate/hydroxypyruvate reductase: ghrA.
* Glycine <=> Ammonia. Glycine + Tetrahydrofolate + NAD+ <=> 5,10-Methylenetetrahydrofolate + Ammonia + CO2 + NADH + H+ (R01221, EC 1.4.1.27). Catalysed by glycine cleavage system P protein (glycine dehydrogenase): gcvP (M4I31_04125); dihydrolipoyl dehydrogenase: lpdA (M4I31_19580); glycine cleavage system T protein (aminomethyltransferase): gcvT (M4I31_04115); glycine cleavage system H protein: gcvH (M4I31_04120).
* 3,4-Dihydroxy-L-phenylalanine <=> 4,5-seco-Dopa. 3,4-Dihydroxy-L-phenylalanine + Oxygen <=> 4,5-seco-Dopa (R08836, EC 1.13.11.-). Catalysed by 4,5-DOPA dioxygenase extradiol: ygiD (M4I31_03570).
* D-Fructose 6-phosphate <=> D-Mannose 6-phosphate. D-Mannose 6-phosphate <=> D-Fructose 6-phosphate (R00772, EC 5.3.1.8). Catalysed by mannose-6-phosphate isomerase: manA (M4I31_12245).
* D-Mannose 6-phosphate <=> D-Mannose 1-phosphate (R01818, EC 5.4.2.8). Catalysed by phosphomannomutase: cpsG (M4I31_08800), M4I31_08920.
* D-Mannose 1-phosphate <=> GDP-mannose. GTP + D-Mannose 1-phosphate <=> Diphosphate + GDP-mannose (R00885, EC 2.7.7.13). Catalysed by mannose-1-phosphate guanylyltransferase: cpsB (M4I31_08795), M4I31_08915.
* Anthraniloyl-CoA <=> 2-Methylquinolin-4-ol. Anthraniloyl-CoA + 2 Malonyl-CoA <=> 2-Methylquinolin-4-ol + 3 CO2 + 3 CoA (R12049, EC 2.3.1.-). Catalysed by acyl carrier protein: acpP (M4I31_14185).
* Indoleglycerol phosphate <=> Indole. Indoleglycerol phosphate <=> Indole + D-Glyceraldehyde 3-phosphate (R02340, EC 4.2.1.20). Catalysed by tryptophan synthase alpha chain: trpA; tryptophan synthase beta chain: trpB.
* L-Methionine <=> S-Adenosyl-L-methionine. Orthophosphate + Diphosphate + S-Adenosyl-L-methionine <=> ATP + L-Methionine + H2O (R00177, EC 2.5.1.6). Catalysed by S-adenosylmethionine synthetase: metK (M4I31_03975).
* Prephenate <=> L-Arogenate. Oxaloacetate + L-Arogenate <=> L-Aspartate + Prephenate (R01731, EC 2.6.1.57). Catalysed by aromatic-amino-acid transaminase: tyrB.
* L-Arogenate <=> L-Phenylalanine. L-Arogenate <=> L-Phenylalanine + H2O + CO2 (R00691, EC 4.2.1.51). Catalysed by chorismate mutase / prephenate dehydratase: pheA.
* L-Lysine <=> Cadaverine. L-Lysine <=> Cadaverine + CO2 (R00462, EC 4.1.1.18). Catalysed by lysine decarboxylase: ldcC (M4I31_19225).
* L-Glutamate + L-Cysteine => gamma-L-Glutamyl-L-cysteine. ATP + L-Glutamate + L-Cysteine <=> ADP + Orthophosphate + gamma-L-Glutamyl-L-cysteine (R00894, EC 6.3.2.2). Catalysed by glutamate---cysteine ligase: gshA (M4I31_05375).
* trans,trans-Farnesyl diphosphate <=> di-trans,poly-cis-Undecaprenyl diphosphate. trans,trans-Farnesyl diphosphate + 8 Isopentenyl diphosphate <=> di-trans,poly-cis-Undecaprenyl diphosphate + 8 Diphosphate (R06447, EC 2.5.1.31). Catalysed by undecaprenyl diphosphate synthase: ispU (M4I31_19285).
* trans,trans-Farnesyl diphosphate <=> all-trans-Octaprenyl diphosphate. trans,trans-Farnesyl diphosphate + 5 Isopentenyl diphosphate <=> all-trans-Octaprenyl diphosphate + 5 Diphosphate (R09248, EC 2.5.1.90). Catalysed by octaprenyl-diphosphate synthase: ispB (M4I31_02720).
* Acyl-carrier protein + Malonyl-CoA <=> Malonyl-[acyl-carrier protein]. Malonyl-CoA + Acyl-carrier protein <=> CoA + Malonyl-[acyl-carrier protein] (R01626, EC 2.3.1.39). Catalysed by [acyl-carrier-protein] S-malonyltransferase: fabD (M4I31_14195).
* Acetyl-CoA <=> Malonyl-CoA. ATP + Acetyl-CoA + HCO3- <=> ADP + Orthophosphate + Malonyl-CoA (R00742, EC 6.4.1.2). Catalysed by acetyl-CoA carboxylase, biotin carboxylase subunit: accC (M4I31_02400); acetyl-CoA carboxylase carboxyl transferase subunit alpha: accA (M4I31_19230); acetyl-CoA carboxylase carboxyl transferase subunit beta: accD (M4I31_07445); acetyl-CoA carboxylase biotin carboxyl carrier protein: accB (M4I31_02405).
* Acetate <=> Acetyl-CoA. ATP + Acetate + CoA <=> AMP + Diphosphate + Acetyl-CoA (R00235, EC 6.2.1.1). Catalysed by acetyl-CoA synthetase: acs (M4I31_21915).
* Propanoyl-CoA + Acetyl-CoA <=> 2-Methylacetoacetyl-CoA. Propanoyl-CoA + Acetyl-CoA <=> CoA + 2-Methylacetoacetyl-CoA (R00927, EC 2.3.1.16). Catalysed by acetyl-CoA acyltransferase: fadI, fadA.
* cis-beta-D-Glucosyl-2-hydroxycinnamate <=> cis-2-Hydroxycinnamate. cis-beta-D-Glucosyl-2-hydroxycinnamate + H2O <=> cis-2-Hydroxycinnamate + D-Glucose (R04998, EC 3.2.1.21). Catalysed by beta-glucosidase: bglX (M4I31_08350).
* Acetaldehyde <=> Acetate. Acetaldehyde + NADP+ + H2O <=> Acetate + NADPH + H+ (R00711, EC 1.2.1.-). Catalysed by aldehyde dehydrogenase: aldB (M4I31_00765).
* Malonyl-CoA <=> Dodecanoyl-[acyl-carrier protein]. Malonyl-CoA + Acetyl-CoA <=> Dodecanoyl-[acyl-carrier protein] (R11671). Catalysed by 3-oxoacyl-[acyl-carrier protein] reductase: fabG (M4I31_14190), M4I31_15350, M4I31_18885, M4I31_18890; enoyl-[acyl-carrier protein] reductase I: fabI (M4I31_10810); [acyl-carrier-protein] S-malonyltransferase: fabD.
* L-Aspartate <=> Oxaloacetate. L-Aspartate + 2-Oxoglutarate <=> Oxaloacetate + L-Glutamate (R00355, EC 2.6.1.1). Catalysed by aspartate aminotransferase: aspC.
* Oxaloacetate <=> Phosphoenolpyruvate. ATP + Oxaloacetate <=> ADP + Phosphoenolpyruvate + CO2 (R00341, EC 4.1.1.49). Catalysed by phosphoenolpyruvate carboxykinase (ATP): pckA (M4I31_01660).
* Phosphoenolpyruvate + Glycerone <=> Pyruvate + Glycerone phosphate (R01012, EC 2.7.1.121). Catalysed by phosphoenolpyruvate---glycerone phosphotransferase subunit DhaK: dhaK (M4I31_10275).
* Pyruvate <=> Phosphoenolpyruvate. ATP + Pyruvate + H2O <=> AMP + Phosphoenolpyruvate + Orthophosphate (R00199, EC 2.7.9.2). Catalysed by pyruvate, water dikinase: ppsA (M4I31_13120).
* Pyruvate <=> Phosphoenolpyruvate. ATP + Pyruvate <=> ADP + Phosphoenolpyruvate (R00200, EC 2.7.1.40). Catalysed by pyruvate kinase: pyk (M4I31_09895), pykF (M4I31_12960).
* Pyruvate <=> Acetyl-CoA. Pyruvate + CoA + NAD+ <=> Acetyl-CoA + CO2 + NADH + H+ (R00209, EC 1.2.1.104). Catalysed by pyruvate dehydrogenase E1 component: aceE (M4I31_19590); dihydrolipoyl dehydrogenase: lpdA; pyruvate dehydrogenase E2 component (dihydrolipoyllysine-residue acetyltransferase): aceF (M4I31_19585).
* Pyruvate <=> Acetyl-CoA. 2 Reduced ferredoxin + Acetyl-CoA + CO2 + 2 H+ <=> 2 Oxidized ferredoxin + Pyruvate + CoA (R01196, EC 1.2.7.1). Catalysed by pyruvate-ferredoxin/flavodoxin oxidoreductase: nifJ (M4I31_11140).
* 4-Coumarate <=> 4-Hydroxystyrene. 4-Coumarate <=> 4-Hydroxystyrene + CO2 (R02952, EC 4.1.1.102). Catalysed by flavin prenyltransferase: M4I31_04210, M4I31_04910, M4I31_07470.
* Sinapyl alcohol <=> Syringyl lignin (R03919, EC 1.11.1.21). Catalysed by catalase-peroxidase: katG (M4I31_22615).
* L-Tyrosine <=> 3-(4-Hydroxyphenyl)pyruvate. L-Tyrosine + 2-Oxoglutarate <=> 3-(4-Hydroxyphenyl)pyruvate + L-Glutamate (R00734, EC 2.6.1.1, 2.6.1.57, 2.6.1.9). Catalysed by aspartate aminotransferase: aspC; histidinol-phosphate aminotransferase: hisC; aromatic-amino-acid transaminase: tyrB.
* Coniferyl alcohol <=> Guaiacyl lignin (R02596, EC 1.11.1.21). Catalysed by catalase-peroxidase: katG.
* 4-Coumaryl alcohol <=> p-Hydroxyphenyl lignin (R04007, EC 1.11.1.21). Catalysed by catalase-peroxidase: katG.
* Dimethylallyl diphosphate <=> tRNA containing 6-isopentenyladenosine. Dimethylallyl diphosphate + tRNA adenine <=> Diphosphate + tRNA containing 6-isopentenyladenosine (R01122, EC 2.5.1.75). Catalysed by tRNA dimethylallyltransferase: miaA (M4I31_21440).
* Dimethylallyl diphosphate <=> 1-Hydroxy-2-methyl-2-butenyl 4-diphosphate. Dimethylallyl diphosphate + 2 Oxidized ferredoxin + H2O <=> 1-Hydroxy-2-methyl-2-butenyl 4-diphosphate + 2 Reduced ferredoxin + 2 H+ (R08210, EC 1.17.7.4). Catalysed by 4-hydroxy-3-methylbut-2-en-1-yl diphosphate reductase: ispH.
* Menaquinone <=> Menaquinol. Menaquinone + H+ + NADH <=> Menaquinol + NAD+ (R02964, EC 1.6.5.2). Catalysed by NAD(P)H dehydrogenase (quinone): wrbA (M4I31_14610); NAD(P)H dehydrogenase (quinone): M4I31_21255.
* Isochorismate <=> (2S,3S)-2,3-Dihydro-2,3-dihydroxybenzoate. Isochorismate + H2O <=> (2S,3S)-2,3-Dihydro-2,3-dihydroxybenzoate + Pyruvate (R03037, EC 3.3.2.1). Catalysed by bifunctional isochorismate lyase / aryl carrier protein: M4I31_16890.
* (2S,3S)-2,3-Dihydro-2,3-dihydroxybenzoate <=> 2,3-Dihydroxybenzoate. (2S,3S)-2,3-Dihydro-2,3-dihydroxybenzoate + NAD+ <=> 2,3-Dihydroxybenzoate + NADH + H+ (R01505, EC 1.3.1.28). Catalysed by 2,3-dihydro-2,3-dihydroxybenzoate dehydrogenase: entA (M4I31_16885).
* 2,3-Dihydroxybenzoate <=> Enterochelin. 6 ATP + 3 2,3-Dihydroxybenzoate + 3 L-Serine <=> Enterochelin + 6 AMP + 6 Diphosphate (R07644, EC 6.3.2.14). Catalysed by bifunctional isochorismate lyase / aryl carrier protein: M4I31_16890; enterobactin synthetase component D / holo-[acyl-carrier protein] synthase: entD (M4I31_16955); 2,3-dihydroxybenzoate---[aryl-carrier protein] ligase: entE (M4I31_16895); L-serine---[L-seryl-carrier protein] ligase: entF (M4I31_16935).
* Phylloquinol <=> Phylloquinone. Phylloquinone + NADH + H+ <=> Phylloquinol + NAD+ (R03816, EC 1.6.5.2). Catalysed by NAD(P)H dehydrogenase (quinone): wrbA; NAD(P)H dehydrogenase (quinone): M4I31_21255.
* L-Valine <=> 3-Methyl-2-oxobutanoic acid. L-Valine + Pyruvate <=> 3-Methyl-2-oxobutanoic acid + L-Alanine (R01215, EC 2.6.1.66). Catalysed by valine--pyruvate aminotransferase: avtA (M4I31_00855); alanine-synthesizing transaminase: alaA (M4I31_07575).
* 2-Oxoglutarate <=> Succinyl-CoA. 2-Oxoglutarate + CoA + NAD+ <=> Succinyl-CoA + CO2 + NADH + H+ (R08549, EC 1.2.1.105). Catalysed by 2-oxoglutarate dehydrogenase E1 component: sucA (M4I31_16035); dihydrolipoyl dehydrogenase: lpdA; 2-oxoglutarate dehydrogenase E2 component (dihydrolipoamide succinyltransferase): odhB (M4I31_16030).
* L-Glutamate <=> 2-Oxoglutarate. 2 L-Glutamate + NADP+ <=> L-Glutamine + 2-Oxoglutarate + NADPH + H+ (R00114, EC 1.4.1.13). Catalysed by glutamate synthase (NADPH) large chain: gltB (M4I31_02600); glutamate synthase (NADPH) small chain: M4I31_02595.
* L-Glutamate <=> L-Glutamyl 5-phosphate. ATP + L-Glutamate <=> ADP + L-Glutamyl 5-phosphate (R00239, EC 2.7.2.11). Catalysed by glutamate 5-kinase: proB (M4I31_18670).
* L-Glutamate <=> N-Acetyl-L-glutamate. Acetyl-CoA + L-Glutamate <=> CoA + N-Acetyl-L-glutamate (R00259, EC 2.3.1.1). Catalysed by amino-acid N-acetyltransferase: argA (M4I31_04585).
* N-Acetyl-L-glutamate <=> N-Acetyl-L-glutamate 5-phosphate. ATP + N-Acetyl-L-glutamate <=> ADP + N-Acetyl-L-glutamate 5-phosphate (R02649, EC 2.7.2.8). Catalysed by acetylglutamate kinase: argB (M4I31_22575).
* L-Glutamate + L-Aspartate 4-semialdehyde <=> 2-Oxoglutarate + L-2,4-Diaminobutanoate (R06977, EC 2.6.1.76). Catalysed by diaminobutyrate-2-oxoglutarate transaminase: M4I31_10360.
* Links L-2,4-Diaminobutanoate and 1,3-Diaminopropane. L-2,4-Diaminobutanoate <=> 1,3-Diaminopropane + CO2 (R07650, EC 4.1.1.86). Catalysed by L-2,4-diaminobutyrate decarboxylase: M4I31_10365.
* Uroporphyrinogen I <=> Coproporphyrinogen I. Uroporphyrinogen I <=> Coproporphyrinogen I + 4 CO2 (R04972, EC 4.1.1.37). Catalysed by uroporphyrinogen decarboxylase: hemE.
* Heme <=> Heme O. Heme + H2O + trans,trans-Farnesyl diphosphate <=> Heme O + Diphosphate (R07411, EC 2.5.1.141). Catalysed by heme o synthase: cyoE (M4I31_17780).
* 3-Phospho-D-glycerate <=> 3-Phospho-D-glyceroyl phosphate. ATP + 3-Phospho-D-glycerate <=> ADP + 3-Phospho-D-glyceroyl phosphate (R01512, EC 2.7.2.3). Catalysed by phosphoglycerate kinase: pgk (M4I31_04015).
* 3-Phospho-D-glycerate <=> 3-Phosphonooxypyruvate. 3-Phospho-D-glycerate + NAD+ <=> 3-Phosphonooxypyruvate + NADH + H+ (R01513, EC 1.1.1.95). Catalysed by D-3-phosphoglycerate dehydrogenase / 2-oxoglutarate reductase: serA (M4I31_04075).
* L-Serine <=> Pyruvate. L-Serine <=> Pyruvate + Ammonia (R00220, EC 4.3.1.17, 4.3.1.19). Catalysed by L-serine dehydratase: tdcG (M4I31_03105), M4I31_04710, sdaA (M4I31_10110); threonine dehydratase: tdcB (M4I31_03080), ilvA (M4I31_23725).
* L-Serine <=> O-Phospho-L-serine. O-Phospho-L-serine + H2O <=> L-Serine + Orthophosphate (R00582, EC 3.1.3.3). Catalysed by phosphoserine phosphatase: serB (M4I31_20245).
* O-Phospho-L-serine <=> 3-Phosphonooxypyruvate. O-Phospho-L-serine + 2-Oxoglutarate <=> 3-Phosphonooxypyruvate + L-Glutamate (R04173, EC 2.6.1.52). Catalysed by phosphoserine aminotransferase: serC (M4I31_15130).
* L-Cystathionine <=> L-Homocysteine. L-Cystathionine + H2O <=> L-Homocysteine + Ammonia + Pyruvate (R01286, EC 4.4.1.13). Catalysed by cysteine-S-conjugate beta-lyase: metC (M4I31_03695), metC (M4I31_20520); cysteine-S-conjugate beta-lyase: M4I31_12265, M4I31_18520.
* L-Homocysteine <=> L-Methionine. 5-Methyltetrahydrofolate + L-Homocysteine <=> Tetrahydrofolate + L-Methionine (R00946, EC 2.1.1.13). Catalysed by 5-methyltetrahydrofolate--homocysteine methyltransferase: metH (M4I31_22275).
* 2-(2'-Methylthio)ethylmalic acid <=> 3-(2'-Methylthio)ethylmalic acid (R08620, EC 4.2.1.170). Catalysed by 3-isopropylmalate/(R)-2-methylmalate dehydratase large subunit: leuC.
* 2-Oxo-5-methylthiopentanoic acid <=> Homomethionine. 2-Oxo-5-methylthiopentanoic acid + L-Amino acid <=> Homomethionine + 2-Oxo acid (R08622, EC 2.6.1.-). Catalysed by branched-chain amino acid aminotransferase: M4I31_23735.
* L-Homocysteine <=> L-Methionine. 5-Methyltetrahydropteroyltri-L-glutamate + L-Homocysteine <=> Tetrahydropteroyltri-L-glutamate + L-Methionine (R04405, EC 2.1.1.14). Catalysed by 5-methyltetrahydropteroyltriglutamate--homocysteine methyltransferase: metE (M4I31_23455).
* L-Homocysteine <=> L-Methionine. S-Methyl-L-methionine + L-Homocysteine <=> 2 L-Methionine (R11063, EC 2.1.1.10). Catalysed by homocysteine S-methyltransferase: mmuM (M4I31_18150).
* D-Glycerate <=> 2-Phospho-D-glycerate. D-Glycerate + ATP <=> 2-Phospho-D-glycerate + ADP (R08572, EC 2.7.1.165). Catalysed by glycerate 2-kinase: garK (M4I31_03065), M4I31_04765, glxK (M4I31_17325).
* 2-Phospho-D-glycerate <=> Phosphoenolpyruvate. 2-Phospho-D-glycerate <=> Phosphoenolpyruvate + H2O (R00658, EC 4.2.1.11). Catalysed by enolase 1/2/3: eno (M4I31_04795).
* 2-Phospho-D-glycerate <=> 3-Phospho-D-glycerate (R01518, EC 5.4.2.11, 5.4.2.12). Catalysed by 2,3-bisphosphoglycerate-dependent phosphoglycerate mutase: gpmA (M4I31_15840); 2,3-bisphosphoglycerate-independent phosphoglycerate mutase: gpmM (M4I31_00655); 2,3-bisphosphoglycerate-dependent phosphoglycerate mutase: gpmB (M4I31_20210).
* Ammonia <=> Carbamoyl phosphate. ATP + Ammonia + HCO3- <=> ADP + Carbamoyl phosphate + H2O (R00150, EC 2.7.2.2). Catalysed by carbamate kinase: M4I31_04405, M4I31_17290, arcC (M4I31_20850).
* Ammonia <=> L-Glutamine. L-Glutamine + H2O <=> L-Glutamate + Ammonia (R00256, EC 3.5.1.2, 6.3.5.5). Catalysed by glutaminase: glsB (M4I31_11905), glsA (M4I31_15990); carbamoyl-phosphate synthase large subunit: carB; carbamoyl-phosphate synthase small subunit: carA.
* L-Proline <=> (S)-1-Pyrroline-5-carboxylate. L-Proline + NAD+ <=> (S)-1-Pyrroline-5-carboxylate + NADH + H+ (R01248, EC 1.5.1.2). Catalysed by pyrroline-5-carboxylate reductase: proC (M4I31_18025).
* L-Proline <=> (S)-1-Pyrroline-5-carboxylate. L-Proline + NADP+ <=> (S)-1-Pyrroline-5-carboxylate + NADPH + H+ (R01251, EC 1.5.1.2). Catalysed by pyrroline-5-carboxylate reductase: proC.
* L-Proline <=> (S)-1-Pyrroline-5-carboxylate. L-Proline + Quinone <=> (S)-1-Pyrroline-5-carboxylate + Hydroquinone (R01253, EC 1.5.5.2). Catalysed by RHH-type transcriptional regulator, proline utilization regulon repressor / proline dehydrogenase / delta 1-pyrroline-5-carboxylate dehydrogenase: putA (M4I31_14585).
* ATP + Glycerol <=> ADP + sn-Glycerol 3-phosphate (R00847, EC 2.7.1.30). Catalysed by glycerol kinase: M4I31_01250, M4I31_16975, glpK (M4I31_22730).
* Links Glycerol and Glycerone. Glycerol + NAD+ <=> Glycerone + NADH + H+ (R01034, EC 1.1.1.6). Catalysed by glycerol dehydrogenase: M4I31_03275, M4I31_22610.
* ATP + Glycerone <=> ADP + Glycerone phosphate (R01011, EC 2.7.1.29). Catalysed by glycerone kinase: M4I31_03265.
* Phosphatidate <=> CDP-diacylglycerol. CDP-diacylglycerol + H2O <=> CMP + Phosphatidate (R01797, EC 3.6.1.26). Catalysed by CDP-diacylglycerol pyrophosphatase: M4I31_22770.
* CDP-diacylglycerol <=> Phosphatidylserine. CDP-diacylglycerol + L-Serine <=> CMP + Phosphatidylserine (R01800, EC 2.7.8.8). Catalysed by CDP-diacylglycerol---serine O-phosphatidyltransferase: pssA (M4I31_06190).
* Phosphatidylserine <=> Phosphatidylethanolamine. Phosphatidylserine <=> Phosphatidylethanolamine + CO2 (R02055, EC 4.1.1.65). Catalysed by phosphatidylserine decarboxylase: asd (M4I31_21495).
* Phosphatidate <=> CDP-diacylglycerol. CTP + Phosphatidate <=> Diphosphate + CDP-diacylglycerol (R01799, EC 2.7.7.41). Catalysed by phosphatidate cytidylyltransferase: cdsA (M4I31_19280).
* Phosphatidate <=> 1-Acyl-sn-glycerol 3-phosphate. Phosphatidate + CoA <=> 1-Acyl-sn-glycerol 3-phosphate + Acyl-CoA (R02241, EC 2.3.1.51). Catalysed by 1-acyl-sn-glycerol-3-phosphate acyltransferase: plsC (M4I31_03645).
* 1,2-Diacyl-sn-glycerol <=> Phosphatidate. ATP + 1,2-Diacyl-sn-glycerol <=> ADP + Phosphatidate (R02240, EC 2.7.1.107). Catalysed by diacylglycerol kinase (ATP): M4I31_22055.
* Phosphatidylcholine <=> (9Z,12Z,15Z)-Octadecatrienoic acid. Phosphatidylcholine + H2O <=> 1-Acyl-sn-glycero-3-phosphocholine + (9Z,12Z,15Z)-Octadecatrienoic acid (R07859, EC 3.1.1.4). Catalysed by phospholipase A1/A2: pldA (M4I31_23495).
* Phosphatidylcholine <=> (9Z,12Z,15Z)-Octadecatrienoic acid. Phosphatidylcholine + H2O <=> 2-Acyl-sn-glycero-3-phosphocholine + (9Z,12Z,15Z)-Octadecatrienoic acid (R07860, EC 3.1.1.32). Catalysed by phospholipase A1/A2: pldA.
* ADP <=> ATP. ATP + NDP <=> ADP + Nucleoside triphosphate (R00331, EC 2.7.4.6). Catalysed by nucleoside-diphosphate kinase: ndk (M4I31_06570).
* L-Glutamate 5-semialdehyde <=> L-Glutamyl 5-phosphate. L-Glutamate 5-semialdehyde + Orthophosphate + NADP+ <=> L-Glutamyl 5-phosphate + NADPH + H+ (R03313, EC 1.2.1.41). Catalysed by glutamate-5-semialdehyde dehydrogenase: proA (M4I31_18665).
* N-Acetyl-L-glutamate 5-semialdehyde <=> N-Acetyl-L-glutamate 5-phosphate. N-Acetyl-L-glutamate 5-semialdehyde + Orthophosphate + NADP+ <=> N-Acetyl-L-glutamate 5-phosphate + NADPH + H+ (R03443, EC 1.2.1.38). Catalysed by N-acetyl-gamma-glutamyl-phosphate reductase: argC (M4I31_22580).
* L-Ornithine <=> Putrescine. L-Ornithine <=> Putrescine + CO2 (R00670, EC 4.1.1.17). Catalysed by ornithine decarboxylase: M4I31_03865.

The pathway described above: Biosynthesis of secondary metabolites - Citrobacter sp. XT1-2-2
KEGG pathway cix01110
